A KEGG organism pathway
Organism: Providencia manganoxydans (Prokaryotes > Bacteria > Enterobacteria > Providencia)
Projected from a reference pathway through KEGG orthologs, so not all of it need apply to this organism.
Only part of this genome's gene assignments is listed here.

Reaction sequence 1
1) D-Fructose 6-phosphate => D-Glucosamine 6-phosphate. L-Glutamine + D-Fructose 6-phosphate <=> L-Glutamate + D-Glucosamine 6-phosphate (R00768, EC 2.6.1.16). Catalysed by glutamine---fructose-6-phosphate transaminase (isomerizing): glmS (JI723_00170).
2) D-Glucosamine 6-phosphate => alpha-D-Glucosamine 1-phosphate. alpha-D-Glucosamine 1-phosphate <=> D-Glucosamine 6-phosphate (R02060, EC 5.4.2.10). Catalysed by phosphoglucosamine mutase: glmM (JI723_18130).
3) alpha-D-Glucosamine 1-phosphate => N-Acetyl-alpha-D-glucosamine 1-phosphate. Acetyl-CoA + alpha-D-Glucosamine 1-phosphate <=> CoA + N-Acetyl-alpha-D-glucosamine 1-phosphate (R05332, EC 2.3.1.157). Catalysed by bifunctional UDP-N-acetylglucosamine pyrophosphorylase / glucosamine-1-phosphate N-acetyltransferase: glmU (JI723_00175).
4) N-Acetyl-alpha-D-glucosamine 1-phosphate => UDP-N-acetyl-alpha-D-glucosamine. UTP + N-Acetyl-alpha-D-glucosamine 1-phosphate <=> Diphosphate + UDP-N-acetyl-alpha-D-glucosamine (R00416, EC 2.7.7.23). Catalysed by bifunctional UDP-N-acetylglucosamine pyrophosphorylase / glucosamine-1-phosphate N-acetyltransferase: glmU.
5) UDP-N-acetyl-alpha-D-glucosamine => UDP-N-acetyl-3-(1-carboxyvinyl)-D-glucosamine. Phosphoenolpyruvate + UDP-N-acetyl-alpha-D-glucosamine <=> UDP-N-acetyl-3-(1-carboxyvinyl)-D-glucosamine + Orthophosphate (R00660, EC 2.5.1.7). Catalysed by UDP-N-acetylglucosamine 1-carboxyvinyltransferase: murA (JI723_16500).
6) UDP-N-acetyl-3-(1-carboxyvinyl)-D-glucosamine => UDP-N-acetylmuramate. UDP-N-acetylmuramate + NAD+ <=> UDP-N-acetyl-3-(1-carboxyvinyl)-D-glucosamine + NADH + H+ (R03191, EC 1.3.1.98). Catalysed by UDP-N-acetylmuramate dehydrogenase: murB (JI723_19095). Alternatively: UDP-N-acetylmuramate + NADP+ <=> UDP-N-acetyl-3-(1-carboxyvinyl)-D-glucosamine + NADPH + H+ (R03192, EC 1.3.1.98). Catalysed by UDP-N-acetylmuramate dehydrogenase: murB.

Reaction sequence 2
1) Sedoheptulose 7-phosphate <=> D-glycero-beta-D-manno-Heptose 7-phosphate (R05645, EC 5.3.1.28). Catalysed by D-sedoheptulose 7-phosphate isomerase: lpcA (JI723_04680).
2) D-glycero-beta-D-manno-Heptose 7-phosphate => D-glycero-beta-D-manno-Heptose 1,7-bisphosphate. ATP + D-glycero-beta-D-manno-Heptose 7-phosphate <=> ADP + D-glycero-beta-D-manno-Heptose 1,7-bisphosphate (R05646, EC 2.7.1.167). Catalysed by D-beta-D-heptose 7-phosphate kinase / D-beta-D-heptose 1-phosphate adenosyltransferase: hldE (JI723_16105).
3) D-glycero-beta-D-manno-Heptose 1,7-bisphosphate => D-glycero-beta-D-manno-Heptose 1-phosphate. D-glycero-beta-D-manno-Heptose 1,7-bisphosphate + H2O <=> D-glycero-beta-D-manno-Heptose 1-phosphate + Orthophosphate (R05647, EC 3.1.3.82). Catalysed by D-glycero-D-manno-heptose 1,7-bisphosphate phosphatase: gmhB (JI723_15585).
4) D-glycero-beta-D-manno-Heptose 1-phosphate => ADP-D-glycero-beta-D-manno-heptose. ATP + D-glycero-beta-D-manno-Heptose 1-phosphate <=> Diphosphate + ADP-D-glycero-beta-D-manno-heptose (R05644, EC 2.7.7.70). Catalysed by D-beta-D-heptose 7-phosphate kinase / D-beta-D-heptose 1-phosphate adenosyltransferase: hldE.
5) ADP-D-glycero-beta-D-manno-heptose <=> ADP-L-glycero-beta-D-manno-heptose (R05176, EC 5.1.3.20). Catalysed by ADP-L-glycero-D-manno-heptose 6-epimerase: rfaD (JI723_19505).

Reaction sequence 3
1) D-Ribulose 5-phosphate => D-Arabinose 5-phosphate. D-Arabinose 5-phosphate <=> D-Ribulose 5-phosphate (R01530, EC 5.3.1.13). Catalysed by arabinose-5-phosphate isomerase: kdsD (JI723_16535).
2) D-Arabinose 5-phosphate => 3-Deoxy-D-manno-octulosonate 8-phosphate. 3-Deoxy-D-manno-octulosonate 8-phosphate + Orthophosphate <=> Phosphoenolpyruvate + D-Arabinose 5-phosphate + H2O (R03254, EC 2.5.1.55). Catalysed by 2-dehydro-3-deoxyphosphooctonate aldolase (KDO 8-P synthase): kdsA (JI723_11165).
3) 3-Deoxy-D-manno-octulosonate 8-phosphate => 3-Deoxy-D-manno-octulosonate. 3-Deoxy-D-manno-octulosonate 8-phosphate + H2O <=> 3-Deoxy-D-manno-octulosonate + Orthophosphate (R03350, EC 3.1.3.45). Catalysed by 3-deoxy-D-manno-octulosonate 8-phosphate phosphatase (KDO 8-P phosphatase): kdsC (JI723_16540).
4) 3-Deoxy-D-manno-octulosonate => CMP-3-deoxy-D-manno-octulosonate. CTP + 3-Deoxy-D-manno-octulosonate <=> Diphosphate + CMP-3-deoxy-D-manno-octulosonate (R03351, EC 2.7.7.38). Catalysed by 3-deoxy-manno-octulosonate cytidylyltransferase (CMP-KDO synthetase): kdsB (JI723_13700).

Reaction sequence 4
1) D-Glucose 1-phosphate => dTDP-glucose. dTTP + D-Glucose 1-phosphate <=> Diphosphate + dTDP-glucose (R02328, EC 2.7.7.24). Catalysed by glucose-1-phosphate thymidylyltransferase: rfbA (JI723_18705), rfbA (JI723_19385).
2) dTDP-glucose => dTDP-4-oxo-6-deoxy-D-glucose. dTDP-glucose <=> dTDP-4-oxo-6-deoxy-D-glucose + H2O (R06513, EC 4.2.1.46). Catalysed by dTDP-glucose 4,6-dehydratase: rffG (JI723_18710), rfbB (JI723_19375).
3) dTDP-4-oxo-6-deoxy-D-glucose <=> dTDP-4-dehydro-beta-L-rhamnose (R06514, EC 5.1.3.13). Catalysed by dTDP-4-dehydrorhamnose 3,5-epimerase: rfbC (JI723_19390).
4) dTDP-4-dehydro-beta-L-rhamnose => dTDP-L-rhamnose. dTDP-L-rhamnose + NADP+ <=> dTDP-4-dehydro-beta-L-rhamnose + NADPH + H+ (R02777, EC 1.1.1.133). Catalysed by dTDP-4-dehydrorhamnose reductase: rfbD (JI723_19380).

Reaction sequence 5
1) D-Glucose 1-phosphate => dTDP-glucose. Reaction R02328 (rfbA), as in step 1 of reaction sequence 4.
2) dTDP-glucose => dTDP-4-oxo-6-deoxy-D-glucose. Reaction R06513 (rffG, rfbB), as in step 2 of reaction sequence 4.
3) dTDP-4-oxo-6-deoxy-D-glucose => dTDP-4-amino-4,6-dideoxy-D-galactose. dTDP-4-amino-4,6-dideoxy-D-galactose + 2-Oxoglutarate <=> dTDP-4-oxo-6-deoxy-D-glucose + L-Glutamate (R04438, EC 2.6.1.59). Catalysed by dTDP-4-amino-4,6-dideoxygalactose transaminase: rffA (JI723_18695).
4) dTDP-4-amino-4,6-dideoxy-D-galactose => dTDP-4-acetamido-4,6-dideoxy-alpha-D-galactose. Acetyl-CoA + dTDP-4-amino-4,6-dideoxy-D-galactose <=> CoA + dTDP-4-acetamido-4,6-dideoxy-alpha-D-galactose (R10142, EC 2.3.1.210). Catalysed by dTDP-4-amino-4,6-dideoxy-D-galactose acyltransferase: rffC (JI723_18700).

Reaction sequence 6 (genes listed for only part of it)
1) UDP-glucose => UDP-glucuronate. Reaction R00286.
2) UDP-glucuronate => UDP-L-Ara4O. UDP-glucuronate + NAD+ <=> UDP-L-Ara4O + CO2 + NADH + H+ (R07658, EC 1.1.1.305). Catalysed by UDP-4-amino-4-deoxy-L-arabinose formyltransferase / UDP-glucuronic acid dehydrogenase (UDP-4-keto-hexauronic acid decarboxylating): arnA (JI723_11840).
3) UDP-L-Ara4O => UDP-L-Ara4N. UDP-L-Ara4O + L-Glutamate <=> UDP-L-Ara4N + 2-Oxoglutarate (R07659, EC 2.6.1.87). Catalysed by UDP-4-amino-4-deoxy-L-arabinose-oxoglutarate aminotransferase: arnB (JI723_11850).
4) UDP-L-Ara4N => UDP-L-Ara4FN. 10-Formyltetrahydrofolate + UDP-L-Ara4N <=> Tetrahydrofolate + UDP-L-Ara4FN (R07660, EC 2.1.2.13). Catalysed by UDP-4-amino-4-deoxy-L-arabinose formyltransferase / UDP-glucuronic acid dehydrogenase (UDP-4-keto-hexauronic acid decarboxylating): arnA.
5) UDP-L-Ara4FN => Undecaprenyl phosphate alpha-L-Ara4FN. UDP-L-Ara4FN + di-trans,poly-cis-Undecaprenyl phosphate <=> Undecaprenyl phosphate alpha-L-Ara4FN + UDP (R07661, EC 2.4.2.53). Catalysed by undecaprenyl-phosphate 4-deoxy-4-formamido-L-arabinose transferase: arnC (JI723_11845).
6) Undecaprenyl phosphate alpha-L-Ara4FN => Undecaprenyl phosphate alpha-L-Ara4N. Reaction R07662.

Reaction sequence 7 (genes listed for only part of it)
1) alpha-D-Glucose => alpha-D-Glucose 6-phosphate. Reaction R01786 or R02189.
2) alpha-D-Glucose 6-phosphate => D-Glucose 1-phosphate. D-Glucose 1-phosphate <=> alpha-D-Glucose 6-phosphate (R00959, EC 5.4.2.2). Catalysed by phosphoglucomutase: pgm (JI723_13755).
3) D-Glucose 1-phosphate => UDP-glucose. UTP + D-Glucose 1-phosphate <=> Diphosphate + UDP-glucose (R00289, EC 2.7.7.9). Catalysed by UTP--glucose-1-phosphate uridylyltransferase: galU (JI723_04290), galU (JI723_09685).

Reaction sequence 8
1) UDP-N-acetyl-alpha-D-glucosamine <=> UDP-N-acetyl-D-mannosamine (R00420, EC 5.1.3.14). Catalysed by UDP-N-acetylglucosamine 2-epimerase (non-hydrolysing): wecB (JI723_18720).
2) UDP-N-acetyl-D-mannosamine => UDP-N-acetyl-D-mannosaminouronate. UDP-N-acetyl-D-mannosamine + 2 NAD+ + H2O <=> UDP-N-acetyl-D-mannosaminouronate + 2 NADH + 2 H+ (R03317, EC 1.1.1.336). Catalysed by UDP-N-acetyl-D-mannosaminuronic acid dehydrogenase: wecC (JI723_18715).

Reaction sequence 9 (genes listed for only part of it)
1) Sedoheptulose 7-phosphate <=> D-glycero-alpha-D-manno-Heptose 7-phosphate (R09769, EC 5.3.1.28). Catalysed by D-sedoheptulose 7-phosphate isomerase: lpcA.
2) D-glycero-alpha-D-manno-Heptose 7-phosphate => D-glycero-alpha-D-manno-Heptose 1,7-bisphosphate. Reaction R09770.
3) D-glycero-alpha-D-manno-Heptose 1,7-bisphosphate => D-glycero-alpha-D-manno-Heptose 1-phosphate. D-glycero-alpha-D-manno-Heptose 1,7-bisphosphate + H2O <=> D-glycero-alpha-D-manno-Heptose 1-phosphate + Orthophosphate (R09771, EC 3.1.3.83). Catalysed by D-glycero-D-manno-heptose 1,7-bisphosphate phosphatase: gmhB.
4) D-glycero-alpha-D-manno-Heptose 1-phosphate => GDP-D-glycero-alpha-D-manno-heptose. Reaction R09772.

Further reactions
CDP-glucose => CDP-4-dehydro-6-deoxy-D-glucose. CDP-glucose <=> CDP-4-dehydro-6-deoxy-D-glucose + H2O (R02426, EC 4.2.1.45). Catalysed by CDP-glucose 4,6-dehydratase: rfbG (JI723_00090).
D-Fructose 6-phosphate <=> D-Mannose 6-phosphate. D-Mannose 6-phosphate <=> D-Fructose 6-phosphate (R00772, EC 5.3.1.8). Catalysed by mannose-6-phosphate isomerase: manA (JI723_10025).
1,6-Anhydro-N-acetyl-beta-muramate => N-Acetylmuramic acid 6-phosphate. ATP + 1,6-Anhydro-N-acetyl-beta-muramate + H2O <=> ADP + N-Acetylmuramic acid 6-phosphate (R12755, EC 2.7.1.170). Catalysed by anhydro-N-acetylmuramic acid kinase: anmK (JI723_11595).
alpha-D-Galactose => alpha-D-Galactose 1-phosphate. ATP + alpha-D-Galactose <=> ADP + alpha-D-Galactose 1-phosphate (R01092, EC 2.7.1.6). Catalysed by galactokinase: galK (JI723_06645).
UDP-glucose <=> UDP-alpha-D-galactose (R00291, EC 5.1.3.2). Catalysed by UDP-glucose 4-epimerase: galE (JI723_06635), galE (JI723_19445).
D-Glucose 1-phosphate => ADP-glucose. ATP + D-Glucose 1-phosphate <=> Diphosphate + ADP-glucose (R00948, EC 2.7.7.27). Catalysed by glucose-1-phosphate adenylyltransferase: glgC (JI723_05955), glgC (JI723_07640).
alpha-D-Glucose 6-phosphate <=> D-Fructose 6-phosphate (R13199, EC 5.3.1.9). Catalysed by glucose-6-phosphate isomerase: pgi (JI723_02310).
D-Fructose => D-Fructose 6-phosphate. ATP + D-Fructose <=> ADP + D-Fructose 6-phosphate (R00760, EC 2.7.1.4). Catalysed by fructokinase: mak (JI723_03725), JI723_05260.

This pathway is Biosynthesis of nucleotide sugars - Providencia manganoxydans.
KEGG pathway pmag01250
Class: Pathway map

Modules complete in this genome
CMP-KDO biosynthesis, ribulose-5P => CMP-KDO (M00063)
ADP-LDmanHep biosynthesis, sedoheptulose-7P => ADP-LDmanHep (M00064)
UDP-Glc biosynthesis, Glc => UDP-Glc (M00549)
Und-P-alpha-L-Ara4N biosynthesis, UDP-Glc => UDP-L-Ara4FN => Und-P-alpha-L-Ara4N (M00761)
UDP-Gal biosynthesis, Gal => UDP-Gal (M00554)
dTDP-L-Rha biosynthesis, Glc-1P => dTDP-L-Rha (M00793)
UDP-GlcNAc biosynthesis, prokaryotes, Fru-6P => UDP-GlcNAc (M00909)
UDP-MurNAc biosynthesis, Fru-6P => UDP-MurNAc (M00995)
UDP-ManNAcA biosynthesis, UDP-GlcNAc => UDP-ManNAcA (M01014)
dTDP-D-Fuc4NAc biosynthesis, Glc-1P => dTDP-D-Fuc4NAc (M01025)
